A KEGG organism pathway
Organism: Burkholderia ubonensis (Prokaryotes > Bacteria > Betaproteobacteria > Burkholderia) (part 5 of 11)
Derived from the reference map by orthology, which does not show that the pathway is active here.

[Reaction sequence 76]
5) Cobalt-factor III <=> Cobalt-precorrin 4. S-Adenosyl-L-methionine + Cobalt-factor III + Reduced acceptor <=> S-Adenosyl-L-homocysteine + Cobalt-precorrin 4 + Acceptor (R11580, EC 2.1.1.272). Catalysed by cobalt-precorrin 5A hydrolase / cobalt-factor III methyltransferase / precorrin-3B C17-methyltransferase: cobJ (BW23_52).
6) Cobalt-precorrin 4 <=> Cobalt-precorrin 5A. Cobalt-precorrin 4 + S-Adenosyl-L-methionine <=> Cobalt-precorrin 5A + S-Adenosyl-L-homocysteine (R05810, EC 2.1.1.271). Catalysed by precorrin-4/cobalt-precorrin-4 C11-methyltransferase: cobM (BW23_45).
7) Cobalt-precorrin 5A <=> Cobalt-precorrin 5B. Cobalt-precorrin 5A + H2O <=> Cobalt-precorrin 5B + Acetaldehyde (R07772, EC 3.7.1.12). Catalysed by cobalt-precorrin 5A hydrolase: BW23_75; cobalt-precorrin 5A hydrolase / cobalt-factor III methyltransferase / precorrin-3B C17-methyltransferase: cobJ.
8) Cobalt-precorrin 5B <=> Cobalt-precorrin 6. Cobalt-precorrin 5B + S-Adenosyl-L-methionine <=> Cobalt-precorrin 6 + S-Adenosyl-L-homocysteine (R07773, EC 2.1.1.195). Catalysed by cobalt-precorrin-5B (C1)-methyltransferase: cbiD (BW23_47).
9) Cobalt-precorrin 6 <=> Cobalt-dihydro-precorrin 6. Cobalt-precorrin 6 + NADH + H+ <=> Cobalt-dihydro-precorrin 6 + NAD+ (R05812, EC 1.3.1.106). Catalysed by precorrin-6A/cobalt-precorrin-6A reductase: BW23_46.
10) Cobalt-dihydro-precorrin 6 <=> Cobalt-precorrin 7. Cobalt-dihydro-precorrin 6 + S-Adenosyl-L-methionine <=> Cobalt-precorrin 7 + S-Adenosyl-L-homocysteine + CO2 (R07774, EC 2.1.1.196). Catalysed by precorrin-6B C5,15-methyltransferase / cobalt-precorrin-6B C5,C15-methyltransferase: cbiT (BW23_48).
11) Cobalt-precorrin 7 <=> Cobalt-precorrin 8. Cobalt-precorrin 7 + S-Adenosyl-L-methionine <=> Cobalt-precorrin 8 + S-Adenosyl-L-homocysteine (R07775, EC 2.1.1.289). Catalysed by precorrin-6B C5,15-methyltransferase / cobalt-precorrin-6B C5,C15-methyltransferase: cbiT.
12) Cobalt-precorrin 8 <=> Cobyrinate (R05814, EC 5.4.99.60). Catalysed by precorrin-8X/cobalt-precorrin-8 methylmutase: BW23_50.
13) Cobyrinate <=> Cob(II)yrinate a,c diamide. Cobyrinate + 2 L-Glutamine + 2 ATP + 2 H2O <=> Cob(II)yrinate a,c diamide + 2 L-Glutamate + 2 ADP + 2 Orthophosphate (R05815, EC 6.3.5.11). Catalysed by cobyrinic acid a,c-diamide synthase: BW23_77.

[Reaction sequence 77 (genes listed for only part of it)]
1) Uroporphyrinogen III <=> Precorrin 2. Reaction R03194 (cobA, BW23_2462), as in step 1 of reaction sequence 76.
2) Precorrin 2 <=> Precorrin 3A. S-Adenosyl-L-methionine + Precorrin 2 <=> S-Adenosyl-L-homocysteine + Precorrin 3A + H+ (R03948, EC 2.1.1.130). Catalysed by precorrin-2/cobalt-factor-2 C20-methyltransferase: cobI.
3) Precorrin 3A <=> Precorrin 3B. Precorrin 3A + Oxygen + NADH + H+ <=> Precorrin 3B + NAD+ + H2O (R05217, EC 1.14.13.83). Catalysed by precorrin-3B synthase: cobG (BW23_49).
4) Precorrin 3B <=> Precorrin 4. S-Adenosyl-L-methionine + Precorrin 3B <=> S-Adenosyl-L-homocysteine + Precorrin 4 (R05180, EC 2.1.1.131). Catalysed by cobalt-precorrin 5A hydrolase / cobalt-factor III methyltransferase / precorrin-3B C17-methyltransferase: cobJ.
5) Precorrin 4 <=> Precorrin 5. S-Adenosyl-L-methionine + Precorrin 4 <=> S-Adenosyl-L-homocysteine + Precorrin 5 (R05181, EC 2.1.1.133). Catalysed by precorrin-4/cobalt-precorrin-4 C11-methyltransferase: cobM.
6) Precorrin 5 <=> Precorrin 6X. Reaction R05219. No gene is listed for this step.
7) Precorrin 6X <=> Precorrin 6Y. Precorrin 6Y + NADP+ <=> Precorrin 6X + NADPH + H+ (R05150, EC 1.3.1.54). Catalysed by precorrin-6A/cobalt-precorrin-6A reductase: BW23_46.
8) Precorrin 6Y <=> Precorrin 8X. 2 S-Adenosyl-L-methionine + Precorrin 6Y <=> 2 S-Adenosyl-L-homocysteine + Precorrin 8X + CO2 (R05149, EC 2.1.1.132). Catalysed by precorrin-6B C5,15-methyltransferase / cobalt-precorrin-6B C5,C15-methyltransferase: cbiT.
9) Precorrin 8X <=> Hydrogenobyrinate (R05177, EC 5.4.99.61). Catalysed by precorrin-8X/cobalt-precorrin-8 methylmutase: BW23_50.
10) Hydrogenobyrinate <=> Hydrogenobyrinate a,c diamide. Hydrogenobyrinate + 2 L-Glutamine + 2 ATP + 2 H2O <=> Hydrogenobyrinate a,c diamide + 2 Orthophosphate + 2 L-Glutamate + 2 ADP (R05224, EC 6.3.5.9). Catalysed by cobyrinic acid a,c-diamide synthase: BW23_77.
11) Hydrogenobyrinate a,c diamide <=> Cob(II)yrinate a,c diamide. Hydrogenobyrinate a,c diamide + Cobalt ion + ATP + H2O <=> Cob(II)yrinate a,c diamide + Orthophosphate + ADP + H+ (R05227, EC 6.6.1.2). Catalysed by cobaltochelatase CobN: cobN (BW23_69).

[Reaction sequence 78 (genes listed for only part of it)]
1) UDP-N-acetyl-alpha-D-glucosamine <=> UDP-3-O-(3-hydroxytetradecanoyl)-N-acetylglucosamine. (3R)-3-Hydroxytetradecanoyl-[acyl-carrier protein] + UDP-N-acetyl-alpha-D-glucosamine <=> Acyl-carrier protein + UDP-3-O-(3-hydroxytetradecanoyl)-N-acetylglucosamine (R04567, EC 2.3.1.129). Catalysed by UDP-N-acetylglucosamine acyltransferase: lpxA (BW23_2990).
2) UDP-3-O-(3-hydroxytetradecanoyl)-N-acetylglucosamine <=> UDP-3-O-(3-hydroxytetradecanoyl)-D-glucosamine. UDP-3-O-(3-hydroxytetradecanoyl)-N-acetylglucosamine + H2O <=> UDP-3-O-(3-hydroxytetradecanoyl)-D-glucosamine + Acetate (R04587, EC 3.5.1.108). Catalysed by UDP-3-O-[3-hydroxymyristoyl] N-acetylglucosamine deacetylase: lpxC (BW23_1179).
3) UDP-3-O-(3-hydroxytetradecanoyl)-D-glucosamine <=> UDP-2,3-bis(3-hydroxytetradecanoyl)glucosamine. UDP-3-O-(3-hydroxytetradecanoyl)-D-glucosamine + (3R)-3-Hydroxytetradecanoyl-[acyl-carrier protein] <=> UDP-2,3-bis(3-hydroxytetradecanoyl)glucosamine + Acyl-carrier protein (R04550, EC 2.3.1.191). Catalysed by UDP-3-O-[3-hydroxymyristoyl] glucosamine N-acyltransferase: lpxD (BW23_2988).
4) UDP-2,3-bis(3-hydroxytetradecanoyl)glucosamine <=> Lipid X. UDP-2,3-bis(3-hydroxytetradecanoyl)glucosamine + H2O <=> UMP + Lipid X (R04549, EC 3.6.1.54). Catalysed by UDP-2,3-diacylglucosamine hydrolase: lpxH (BW23_2900).
5) UDP-2,3-bis(3-hydroxytetradecanoyl)glucosamine + Lipid X <=> Lipid A disaccharide. UDP-2,3-bis(3-hydroxytetradecanoyl)glucosamine + Lipid X <=> UDP + Lipid A disaccharide (R04606, EC 2.4.1.182). Catalysed by lipid-A-disaccharide synthase: lpxB (BW23_2991).
6) Lipid A disaccharide <=> 2,3,2'3'-Tetrakis(3-hydroxytetradecanoyl)-D-glucosaminyl-1,6-beta-D-glucosamine 1,4'-bisphosphate. ATP + Lipid A disaccharide <=> ADP + 2,3,2'3'-Tetrakis(3-hydroxytetradecanoyl)-D-glucosaminyl-1,6-beta-D-glucosamine 1,4'-bisphosphate (R04657, EC 2.7.1.130). Catalysed by tetraacyldisaccharide 4'-kinase: lpxK (BW23_2341).
7) 2,3,2'3'-Tetrakis(3-hydroxytetradecanoyl)-D-glucosaminyl-1,6-beta-D-glucosamine 1,4'-bisphosphate <=> 3-Deoxy-D-manno-octulosonyl-lipid IV(A). 2,3,2'3'-Tetrakis(3-hydroxytetradecanoyl)-D-glucosaminyl-1,6-beta-D-glucosamine 1,4'-bisphosphate + CMP-3-deoxy-D-manno-octulosonate <=> 3-Deoxy-D-manno-octulosonyl-lipid IV(A) + CMP (R04658, EC 2.4.99.12). Catalysed by 3-deoxy-D-manno-octulosonic-acid transferase: BW23_830.
8) 3-Deoxy-D-manno-octulosonyl-lipid IV(A) <=> KDO2-lipid IVA. 3-Deoxy-D-manno-octulosonyl-lipid IV(A) + CMP-3-deoxy-D-manno-octulosonate <=> KDO2-lipid IVA + CMP (R05074, EC 2.4.99.13). Catalysed by 3-deoxy-D-manno-octulosonic-acid transferase: BW23_830.
9) KDO2-lipid IVA <=> Lauroyl-KDO2-lipid IV(A). Dodecanoyl-[acyl-carrier protein] + KDO2-lipid IVA <=> Lauroyl-KDO2-lipid IV(A) + Acyl-carrier protein (R05146, EC 2.3.1.241). Catalysed by Kdo2-lipid IVA lauroyltransferase/acyltransferase: BW23_1803.
10) Lauroyl-KDO2-lipid IV(A) <=> KDO2-lipid A. Reaction R05075. No gene is listed for this step.

[Reaction sequence 79 (genes listed for only part of it)]
1) L-Aspartate <=> 4-Phospho-L-aspartate. Reaction R00480 (BW23_2908), as in step 1 of reaction sequence 10.
2) 4-Phospho-L-aspartate <=> L-Aspartate 4-semialdehyde. Reaction R02291 (asd), as in step 2 of reaction sequence 10.
3) L-Aspartate 4-semialdehyde <=> L-Homoserine. Reaction R01773 (BW23_3138, BW23_5282), as in step 3 of reaction sequence 28. Alternatively: Reaction R01775 (BW23_3138, BW23_5282), as in step 3 of reaction sequence 28.
4) L-Homoserine <=> O-Succinyl-L-homoserine. Succinyl-CoA + L-Homoserine <=> CoA + O-Succinyl-L-homoserine (R01777, EC 2.3.1.46). Catalysed by homoserine O-acetyltransferase/O-succinyltransferase: metX (BW23_1785).
5) O-Succinyl-L-homoserine <=> L-Cystathionine. Reaction R03260. No gene is listed for this step.
6) From the product of step 3: L-Homoserine <=> O-Phospho-L-homoserine. Reaction R01771 (thrB), as in step 4 of reaction sequence 28.
7) O-Phospho-L-homoserine <=> L-Cystathionine. Reaction R13363. No gene is listed for this step.
8) L-Cystathionine <=> L-Homocysteine. L-Cystathionine + H2O <=> L-Homocysteine + Ammonia + Pyruvate (R01286, EC 4.4.1.13). Catalysed by cysteine-S-conjugate beta-lyase: metC (BW23_3206).
9) L-Homocysteine <=> L-Methionine. 5-Methyltetrahydrofolate + L-Homocysteine <=> Tetrahydrofolate + L-Methionine (R00946, EC 2.1.1.13). Catalysed by 5-methyltetrahydrofolate--homocysteine methyltransferase: metH (BW23_1966), BW23_1967. Alternatively: 5-Methyltetrahydropteroyltri-L-glutamate + L-Homocysteine <=> Tetrahydropteroyltri-L-glutamate + L-Methionine (R04405, EC 2.1.1.14). Catalysed by 5-methyltetrahydropteroyltriglutamate--homocysteine methyltransferase: metE (BW23_719).

[Reaction sequence 80 (genes listed for only part of it)]
1) Acetyl-CoA <=> Pyruvate. Reaction R01196 or R10866. No gene is listed for this step.
2) Pyruvate <=> Phosphoenolpyruvate. ATP + Pyruvate + H2O <=> AMP + Phosphoenolpyruvate + Orthophosphate (R00199, EC 2.7.9.2). Catalysed by pyruvate, water dikinase: ppsA (BW23_2995).
3) Phosphoenolpyruvate <=> Oxaloacetate. Orthophosphate + Oxaloacetate <=> H2O + Phosphoenolpyruvate + CO2 (R00345, EC 4.1.1.31). Catalysed by phosphoenolpyruvate carboxylase: BW23_2460.
4) Oxaloacetate <=> (S)-Malate. Reaction R00342 (mdh), as in step 10 of reaction sequence 3.
5) (S)-Malate <=> Fumarate. Reaction R01082 (BW23_2672, fumC), as in step 9 of reaction sequence 3.
6) Fumarate <=> Succinate. Reaction R02164 (sdhA, BW23_4693, sdhC, sdhD), as in step 8 of reaction sequence 3.
7) Succinate <=> Succinyl-CoA. Reaction R00405 (sucD, sucC), as in step 7 of reaction sequence 3.
8) Succinyl-CoA <=> 2-Oxoglutarate. Reaction R01197. No gene is listed for this step.
9) 2-Oxoglutarate <=> Isocitrate. Reaction R00267 (icd, BW23_2363), as in step 3 of reaction sequence 3.
10) Isocitrate <=> cis-Aconitate. Reaction R01900 (acnB, acnA), as in step 2 of reaction sequence 3.
11) cis-Aconitate <=> Citrate. Reaction R01325 (acnB, acnA), as in step 2 of reaction sequence 3.
12) Citrate <=> (3S)-Citryl-CoA. Reaction R01322. No gene is listed for this step.
13) (3S)-Citryl-CoA <=> Oxaloacetate + Acetyl-CoA. Reaction R00354. No gene is listed for this step.

[Reaction sequence 81 (genes listed for only part of it)]
1) Malonyl-[acyl-carrier protein] <=> Malonyl-[acp] methyl ester. S-Adenosyl-L-methionine + Malonyl-[acyl-carrier protein] <=> S-Adenosyl-L-homocysteine + Malonyl-[acp] methyl ester (R09543, EC 2.1.1.197). Catalysed by malonyl-CoA O-methyltransferase: BW23_2035.
2) Malonyl-[acp] methyl ester <=> 3-Ketoglutaryl-[acp] methyl ester. Malonyl-[acp] methyl ester + Malonyl-[acyl-carrier protein] <=> 3-Ketoglutaryl-[acp] methyl ester + CO2 + Acyl-carrier protein (R10115, EC 2.3.1.179, 2.3.1.41). Catalysed by 3-oxoacyl-[acyl-carrier-protein] synthase I: BW23_2126, BW23_415, BW23_419; 3-oxoacyl-[acyl-carrier-protein] synthase II: BW23_416, BW23_4610, fabF, BW23_6196, BW23_6197.
3) 3-Ketoglutaryl-[acp] methyl ester <=> 3-Hydroxyglutaryl-[acp] methyl ester. 3-Ketoglutaryl-[acp] methyl ester + NADPH + H+ <=> 3-Hydroxyglutaryl-[acp] methyl ester + NADP+ (R10116, EC 1.1.1.100). Catalysed by 3-oxoacyl-[acyl-carrier protein] reductase: BW23_2134, BW23_2465, BW23_2569, BW23_323, BW23_417, BW23_6061, fabG, BW23_6191.
4) 3-Hydroxyglutaryl-[acp] methyl ester <=> Enoylglutaryl-[acp] methyl ester. 3-Hydroxyglutaryl-[acp] methyl ester <=> Enoylglutaryl-[acp] methyl ester + H2O (R10117, EC 4.2.1.59). Catalysed by 3-hydroxyacyl-[acyl-carrier-protein] dehydratase: fabZ, BW23_6189.
5) Enoylglutaryl-[acp] methyl ester <=> Glutaryl-[acp] methyl ester. Enoylglutaryl-[acp] methyl ester + NADPH + H+ <=> Glutaryl-[acp] methyl ester + NADP+ (R10118, EC 1.3.1.10). Catalysed by enoyl-[acyl-carrier protein] reductase I: BW23_3282.
6) Glutaryl-[acp] methyl ester <=> 3-Ketopimeloyl-[acp] methyl ester. Glutaryl-[acp] methyl ester + Malonyl-[acyl-carrier protein] <=> 3-Ketopimeloyl-[acp] methyl ester + CO2 + Acyl-carrier protein (R10119, EC 2.3.1.179, 2.3.1.41). Catalysed by 3-oxoacyl-[acyl-carrier-protein] synthase I: BW23_2126, BW23_415, BW23_419; 3-oxoacyl-[acyl-carrier-protein] synthase II: BW23_416, BW23_4610, fabF, BW23_6196, BW23_6197.
7) 3-Ketopimeloyl-[acp] methyl ester <=> 3-Hydroxypimeloyl-[acp] methyl ester. 3-Ketopimeloyl-[acp] methyl ester + NADPH + H+ <=> 3-Hydroxypimeloyl-[acp] methyl ester + NADP+ (R10120, EC 1.1.1.100). Catalysed by 3-oxoacyl-[acyl-carrier protein] reductase: BW23_2134, BW23_2465, BW23_2569, BW23_323, BW23_417, BW23_6061, fabG, BW23_6191.
8) 3-Hydroxypimeloyl-[acp] methyl ester <=> Enoylpimeloyl-[acp] methyl ester. 3-Hydroxypimeloyl-[acp] methyl ester <=> Enoylpimeloyl-[acp] methyl ester + H2O (R10121, EC 4.2.1.59). Catalysed by 3-hydroxyacyl-[acyl-carrier-protein] dehydratase: fabZ, BW23_6189.
9) Enoylpimeloyl-[acp] methyl ester <=> Pimeloyl-[acyl-carrier protein] methyl ester. Enoylpimeloyl-[acp] methyl ester + NADPH + H+ <=> Pimeloyl-[acyl-carrier protein] methyl ester + NADP+ (R10122, EC 1.3.1.10). Catalysed by enoyl-[acyl-carrier protein] reductase I: BW23_3282.
10) Pimeloyl-[acyl-carrier protein] methyl ester <=> Pimeloyl-[acyl-carrier protein]. Reaction R09725. No gene is listed for this step.

[Reaction sequence 82 (genes listed for only part of it)]
1) D-Glyceraldehyde 3-phosphate + Pyruvate <=> 1-Deoxy-D-xylulose 5-phosphate. Pyruvate + D-Glyceraldehyde 3-phosphate <=> 1-Deoxy-D-xylulose 5-phosphate + CO2 (R05636, EC 2.2.1.7). Catalysed by 1-deoxy-D-xylulose-5-phosphate synthase: dxs (BW23_4646).
2) 1-Deoxy-D-xylulose 5-phosphate <=> 2-C-Methyl-D-erythritol 4-phosphate. 2-C-Methyl-D-erythritol 4-phosphate + NADP+ <=> 1-Deoxy-D-xylulose 5-phosphate + NADPH + H+ (R05688, EC 1.1.1.267). Catalysed by 1-deoxy-D-xylulose-5-phosphate reductoisomerase: dxr (BW23_2984).
3) 2-C-Methyl-D-erythritol 4-phosphate <=> 4-(Cytidine 5'-diphospho)-2-C-methyl-D-erythritol. 2-C-Methyl-D-erythritol 4-phosphate + CTP <=> 4-(Cytidine 5'-diphospho)-2-C-methyl-D-erythritol + Diphosphate (R05633, EC 2.7.7.60). Catalysed by 2-C-methyl-D-erythritol 4-phosphate cytidylyltransferase: ispD (BW23_3042).
4) 4-(Cytidine 5'-diphospho)-2-C-methyl-D-erythritol <=> 2-Phospho-4-(cytidine 5'-diphospho)-2-C-methyl-D-erythritol. 4-(Cytidine 5'-diphospho)-2-C-methyl-D-erythritol + ATP <=> 2-Phospho-4-(cytidine 5'-diphospho)-2-C-methyl-D-erythritol + ADP (R05634, EC 2.7.1.148). Catalysed by 4-diphosphocytidyl-2-C-methyl-D-erythritol kinase: ispE (BW23_2084).
5) 2-Phospho-4-(cytidine 5'-diphospho)-2-C-methyl-D-erythritol <=> 2-C-Methyl-D-erythritol 2,4-cyclodiphosphate. 2-Phospho-4-(cytidine 5'-diphospho)-2-C-methyl-D-erythritol <=> 2-C-Methyl-D-erythritol 2,4-cyclodiphosphate + CMP (R05637, EC 4.6.1.12). Catalysed by 2-C-methyl-D-erythritol 2,4-cyclodiphosphate synthase: ispF (BW23_3043).
6) 2-C-Methyl-D-erythritol 2,4-cyclodiphosphate <=> 1-Hydroxy-2-methyl-2-butenyl 4-diphosphate. 2-C-Methyl-D-erythritol 2,4-cyclodiphosphate + 2 Reduced ferredoxin <=> 1-Hydroxy-2-methyl-2-butenyl 4-diphosphate + H2O + 2 Oxidized ferredoxin (R08689, EC 1.17.7.1). Catalysed by (E)-4-hydroxy-3-methylbut-2-enyl-diphosphate synthase: ispG (BW23_3173). Alternatively: 1-Hydroxy-2-methyl-2-butenyl 4-diphosphate + H2O + Oxidized flavodoxin <=> 2-C-Methyl-D-erythritol 2,4-cyclodiphosphate + Reduced flavodoxin (R10859, EC 1.17.7.3). Catalysed by (E)-4-hydroxy-3-methylbut-2-enyl-diphosphate synthase: ispG.
7) 1-Hydroxy-2-methyl-2-butenyl 4-diphosphate <=> Isopentenyl diphosphate. 1-Hydroxy-2-methyl-2-butenyl 4-diphosphate + 2 Reduced ferredoxin + 2 H+ <=> Isopentenyl diphosphate + 2 Oxidized ferredoxin + H2O (R05884, EC 1.17.7.4). Catalysed by 4-hydroxy-3-methylbut-2-en-1-yl diphosphate reductase: ispH (BW23_2387), ispH (BW23_3935).
8) Isopentenyl diphosphate <=> Dimethylallyl diphosphate. Reaction R01123. No gene is listed for this step.

[Reaction sequence 83 (genes listed for only part of it)]
1) Phenylacetic acid <=> Phenylacetyl-CoA. ATP + Phenylacetic acid + CoA <=> AMP + Diphosphate + Phenylacetyl-CoA (R02539, EC 6.2.1.30). Catalysed by phenylacetate-CoA ligase: paaF (BW23_1210), paaF (BW23_5360).
2) Phenylacetyl-CoA <=> 2-(1,2-Epoxy-1,2-dihydrophenyl)acetyl-CoA. Phenylacetyl-CoA + Oxygen + NADPH + H+ <=> 2-(1,2-Epoxy-1,2-dihydrophenyl)acetyl-CoA + H2O + NADP+ (R09838, EC 1.14.13.149). Catalysed by ring-1,2-phenylacetyl-CoA epoxidase subunit PaaA: BW23_1430; ring-1,2-phenylacetyl-CoA epoxidase subunit PaaB: BW23_1431; ring-1,2-phenylacetyl-CoA epoxidase subunit PaaC: BW23_1432; ring-1,2-phenylacetyl-CoA epoxidase subunit PaaD: paaJ (BW23_1433); ring-1,2-phenylacetyl-CoA epoxidase subunit PaaE: BW23_1434.
3) 2-(1,2-Epoxy-1,2-dihydrophenyl)acetyl-CoA <=> 2-Oxepin-2(3H)-ylideneacetyl-CoA (R09837, EC 5.3.3.18). Catalysed by 2-(1,2-epoxy-1,2-dihydrophenyl)acetyl-CoA isomerase: paaB (BW23_1208).
4) 2-Oxepin-2(3H)-ylideneacetyl-CoA <=> 3-Oxo-5,6-dehydrosuberyl-CoA semialdehyde. Reaction R09836. No gene is listed for this step.
5) 3-Oxo-5,6-dehydrosuberyl-CoA semialdehyde <=> 3-Oxo-5,6-dehydrosuberyl-CoA. Reaction R09820. No gene is listed for this step.
6) 3-Oxo-5,6-dehydrosuberyl-CoA <=> 5-Carboxy-2-pentenoyl-CoA. 3-Oxo-5,6-dehydrosuberyl-CoA + CoA <=> 5-Carboxy-2-pentenoyl-CoA + Acetyl-CoA (R09839, EC 2.3.1.223). Catalysed by 2-(1,2-epoxy-1,2-dihydrophenyl)acetyl-CoA isomerase: paaB.
7) 5-Carboxy-2-pentenoyl-CoA <=> (3S)-3-Hydroxyadipyl-CoA. 5-Carboxy-2-pentenoyl-CoA + H2O <=> (3S)-3-Hydroxyadipyl-CoA (R06942, EC 4.2.1.17). Catalysed by enoyl-CoA hydratase: BW23_1205.
8) (3S)-3-Hydroxyadipyl-CoA <=> 3-Oxoadipyl-CoA. (3S)-3-Hydroxyadipyl-CoA + NAD+ <=> 3-Oxoadipyl-CoA + NADH + H+ (R06941, EC 1.1.1.157). Catalysed by 3-hydroxybutyryl-CoA dehydrogenase: BW23_5361, BW23_6255.
9) 3-Oxoadipyl-CoA <=> Succinyl-CoA. Succinyl-CoA + Acetyl-CoA <=> CoA + 3-Oxoadipyl-CoA (R00829, EC 2.3.1.16). Catalysed by acetyl-CoA acyltransferase: BW23_3087, BW23_2175.

[Reaction sequence 84 (genes listed for only part of it)]
1) L-Tryptophan <=> L-Formylkynurenine. L-Tryptophan + Oxygen <=> L-Formylkynurenine (R00678, EC 1.13.11.11). Catalysed by tryptophan 2,3-dioxygenase: kynA (BW23_2305).
2) L-Formylkynurenine <=> L-Kynurenine. L-Formylkynurenine + H2O <=> Formate + L-Kynurenine (R01959, EC 3.5.1.9). Catalysed by arylformamidase: BW23_4042; arylformamidase: kynB (BW23_2307).
3) L-Kynurenine <=> 3-Hydroxy-L-kynurenine. Reaction R01960. No gene is listed for this step.
4) 3-Hydroxy-L-kynurenine <=> 3-Hydroxyanthranilate. 3-Hydroxy-L-kynurenine + H2O <=> 3-Hydroxyanthranilate + L-Alanine (R02668, EC 3.7.1.3). Catalysed by kynureninase: kynU (BW23_2306).
5) 3-Hydroxyanthranilate <=> 2-Amino-3-carboxymuconate semialdehyde. Reaction R02665. No gene is listed for this step.
6) 2-Amino-3-carboxymuconate semialdehyde <=> Quinolinate. Quinolinate + H2O <=> 2-Amino-3-carboxymuconate semialdehyde (R04293). Non-enzymatic.
7) Quinolinate <=> Nicotinate D-ribonucleotide. Reaction R03348 (nadC), as in step 3 of reaction sequence 18.
8) Nicotinate D-ribonucleotide <=> Deamino-NAD+. Reaction R03005 (BW23_2564, BW23_3331), as in step 4 of reaction sequence 18.
9) Deamino-NAD+ <=> NAD+. Reaction R00189 (nadE), as in step 5 of reaction sequence 18. Alternatively: Reaction R00257 (nadE), as in step 5 of reaction sequence 18.

[Reaction sequence 85]
1) L-Glutamine <=> Carbamoyl phosphate. 2 ATP + L-Glutamine + HCO3- + H2O <=> 2 ADP + Orthophosphate + L-Glutamate + Carbamoyl phosphate (R00575, EC 6.3.5.5). Catalysed by carbamoyl-phosphate synthase large subunit: carB (BW23_448); carbamoyl-phosphate synthase small subunit: carA (BW23_450).
2) Carbamoyl phosphate <=> N-Carbamoyl-L-aspartate. Carbamoyl phosphate + L-Aspartate <=> Orthophosphate + N-Carbamoyl-L-aspartate (R01397, EC 2.1.3.2). Catalysed by aspartate carbamoyltransferase catalytic subunit: pyrB (BW23_5588), pyrB (BW23_873).
3) N-Carbamoyl-L-aspartate <=> (S)-Dihydroorotate. (S)-Dihydroorotate + H2O <=> N-Carbamoyl-L-aspartate (R01993, EC 3.5.2.3). Catalysed by dihydroorotase: pyrC (BW23_1061), pyrC (BW23_872).
4) (S)-Dihydroorotate <=> Orotate. (S)-Dihydroorotate + Quinone <=> Orotate + Hydroquinone (R01868, EC 1.3.5.2). Catalysed by dihydroorotate dehydrogenase: pyrD (BW23_174).
5) Orotate + 5-Phospho-alpha-D-ribose 1-diphosphate <=> Orotidine 5'-phosphate. Orotidine 5'-phosphate + Diphosphate <=> Orotate + 5-Phospho-alpha-D-ribose 1-diphosphate (R01870, EC 2.4.2.10). Catalysed by orotate phosphoribosyltransferase: pyrE (BW23_1443).
6) Orotidine 5'-phosphate <=> UMP. Orotidine 5'-phosphate <=> UMP + CO2 (R00965, EC 4.1.1.23). Catalysed by orotidine-5'-phosphate decarboxylase: pyrF (BW23_1111).

[Reaction sequence 86 (genes listed for only part of it)]
1) Sulfur-carrier protein <=> Adenylyl-[sulfur-carrier protein]. Reaction R07459. No gene is listed for this step.
2) Adenylyl-[sulfur-carrier protein] <=> Thiocarboxy-[sulfur-carrier protein]. Reaction R07461. No gene is listed for this step.
3) New starting compound: Glycine <=> Iminoglycine. Glycine + Oxygen <=> Iminoglycine + Hydrogen peroxide (R07463, EC 1.4.3.19). Catalysed by glycine oxidase: BW23_1342, BW23_1524.
4) 1-Deoxy-D-xylulose 5-phosphate + Iminoglycine + Thiocarboxy-[sulfur-carrier protein] <=> 2-[(2R,5Z)-2-Carboxy-4-methylthiazol-5(2H)-ylidene]ethyl phosphate. 1-Deoxy-D-xylulose 5-phosphate + Iminoglycine + Thiocarboxy-[sulfur-carrier protein] <=> 2-[(2R,5Z)-2-Carboxy-4-methylthiazol-5(2H)-ylidene]ethyl phosphate + Sulfur-carrier protein + 2 H2O (R10247, EC 2.8.1.10). Catalysed by thiazole synthase: BW23_1340.
5) 2-[(2R,5Z)-2-Carboxy-4-methylthiazol-5(2H)-ylidene]ethyl phosphate <=> 2-(2-Carboxy-4-methylthiazol-5-yl)ethyl phosphate. Reaction R09977. No gene is listed for this step.
6) New starting compound: Aminoimidazole ribotide <=> 4-Amino-2-methyl-5-(phosphooxymethyl)pyrimidine. Aminoimidazole ribotide + S-Adenosyl-L-methionine <=> 4-Amino-2-methyl-5-(phosphooxymethyl)pyrimidine + 5'-Deoxyadenosine + L-Methionine + Formate + CO (R03472, EC 4.1.99.17). Catalysed by phosphomethylpyrimidine synthase: thiC (BW23_512).
7) 4-Amino-2-methyl-5-(phosphooxymethyl)pyrimidine <=> 4-Amino-5-hydroxymethyl-2-methylpyrimidine diphosphate. ATP + 4-Amino-2-methyl-5-(phosphooxymethyl)pyrimidine <=> ADP + 4-Amino-5-hydroxymethyl-2-methylpyrimidine diphosphate (R04509, EC 2.7.4.7). Catalysed by hydroxymethylpyrimidine/phosphomethylpyrimidine kinase: thiD (BW23_2957), BW23_879.
8) 4-Amino-5-hydroxymethyl-2-methylpyrimidine diphosphate + 2-(2-Carboxy-4-methylthiazol-5-yl)ethyl phosphate <=> Thiamin monophosphate. 4-Amino-5-hydroxymethyl-2-methylpyrimidine diphosphate + 2-(2-Carboxy-4-methylthiazol-5-yl)ethyl phosphate <=> Thiamin monophosphate + Diphosphate + CO2 (R10712, EC 2.5.1.3). Catalysed by thiamine-phosphate pyrophosphorylase: BW23_1339, BW23_4617.
9) Thiamin monophosphate <=> Thiamin diphosphate. ATP + Thiamin monophosphate <=> ADP + Thiamin diphosphate (R00617, EC 2.7.4.16). Catalysed by thiamine-monophosphate kinase: thiL (BW23_1108).

[Reaction sequence 87 (genes listed for only part of it)]
1) D-Erythrose 4-phosphate <=> 4-Phospho-D-erythronate. Reaction R01825. No gene is listed for this step.
2) 4-Phospho-D-erythronate <=> 2-Oxo-3-hydroxy-4-phosphobutanoate. Reaction R04210. No gene is listed for this step.
3) 2-Oxo-3-hydroxy-4-phosphobutanoate <=> O-Phospho-4-hydroxy-L-threonine. O-Phospho-4-hydroxy-L-threonine + 2-Oxoglutarate <=> 2-Oxo-3-hydroxy-4-phosphobutanoate + L-Glutamate (R05085, EC 2.6.1.52). Catalysed by phosphoserine aminotransferase: serC.
4) O-Phospho-4-hydroxy-L-threonine <=> 2-Amino-3-oxo-4-phosphonooxybutyrate. O-Phospho-4-hydroxy-L-threonine + NAD+ <=> 2-Amino-3-oxo-4-phosphonooxybutyrate + NADH + H+ (R05681, EC 1.1.1.262). Catalysed by 4-hydroxythreonine-4-phosphate dehydrogenase: pdxA (BW23_2190), BW23_4349.
5) 2-Amino-3-oxo-4-phosphonooxybutyrate <=> 3-Amino-2-oxopropyl phosphate. 2-Amino-3-oxo-4-phosphonooxybutyrate <=> 3-Amino-2-oxopropyl phosphate + CO2 (R07406, EC 1.1.1.262). Catalysed by 4-hydroxythreonine-4-phosphate dehydrogenase: pdxA, BW23_4349.
6) 3-Amino-2-oxopropyl phosphate <=> Pyridoxine phosphate. 3-Amino-2-oxopropyl phosphate + 1-Deoxy-D-xylulose 5-phosphate <=> Pyridoxine phosphate + Orthophosphate + 2 H2O (R05838, EC 2.6.99.2). Catalysed by pyridoxine 5-phosphate synthase: pdxJ (BW23_594).
7) Pyridoxine phosphate <=> Pyridoxal phosphate. Pyridoxine phosphate + Oxygen <=> Hydrogen peroxide + Pyridoxal phosphate (R00278, EC 1.4.3.5). Catalysed by pyridoxamine 5'-phosphate oxidase: pdxH (BW23_2315), BW23_4265.

[Reaction sequence 88 (genes listed for only part of it)]
1) Xanthine <=> Urate. Reaction R02103 (xdhA, xdhB), as in step 7 of reaction sequence 30.
2) Urate <=> 5-Hydroxyisourate. Reaction R02106 or R09514. No gene is listed for this step.
3) 5-Hydroxyisourate <=> 5-Hydroxy-2-oxo-4-ureido-2,5-dihydro-1H-imidazole-5-carboxylate. 5-Hydroxyisourate + H2O <=> 5-Hydroxy-2-oxo-4-ureido-2,5-dihydro-1H-imidazole-5-carboxylate (R06601, EC 3.5.2.17). Catalysed by 5-hydroxyisourate hydrolase: uraH (BW23_3029).
4) 5-Hydroxy-2-oxo-4-ureido-2,5-dihydro-1H-imidazole-5-carboxylate <=> (S)-Allantoin. 5-Hydroxy-2-oxo-4-ureido-2,5-dihydro-1H-imidazole-5-carboxylate <=> (S)-Allantoin + CO2 (R06604, EC 4.1.1.97). Catalysed by 2-oxo-4-hydroxy-4-carboxy-5-ureidoimidazoline decarboxylase: uraD (BW23_3024).
5) (S)-Allantoin <=> Allantoate. (S)-Allantoin + H2O <=> Allantoate (R02425, EC 3.5.2.5). Catalysed by allantoinase: BW23_3023.
6) Allantoate <=> Urea. Allantoate + H2O <=> (S)-Ureidoglycolate + Urea (R02422, EC 3.5.3.4). Catalysed by allantoicase: alc (BW23_1088), alc (BW23_3025).

[Reaction sequence 89 (genes listed for only part of it)]
1) D-Glucose 1-phosphate <=> ADP-glucose. Reaction R00948. No gene is listed for this step.
2) ADP-glucose <=> Amylose. Reaction R02421. No gene is listed for this step.
3) Amylose <=> Starch (R02110, EC 2.4.1.18). Catalysed by 1,4-alpha-glucan branching enzyme: glgB (BW23_4998).
4) Starch <=> Maltodextrin. Starch + n H2O <=> (n+1) Maltodextrin (R11261, EC 3.2.1.68). Catalysed by isoamylase: glgX (BW23_4997).
5) Maltodextrin <=> 1-alpha-D-[(1->4)-alpha-D-Glucosyl](n-1)-alpha-D-glucopyranoside (R01824, EC 5.4.99.15). Catalysed by (1->4)-alpha-D-glucan 1-alpha-D-glucosylmutase: treY (BW23_4994).
6) 1-alpha-D-[(1->4)-alpha-D-Glucosyl](n-1)-alpha-D-glucopyranoside <=> alpha,alpha-Trehalose. 1-alpha-D-[(1->4)-alpha-D-Glucosyl](n-1)-alpha-D-glucopyranoside + H2O <=> alpha,alpha-Trehalose + Maltodextrin (R11256, EC 3.2.1.141). Catalysed by maltooligosyltrehalose trehalohydrolase: treZ (BW23_4996).

[Reaction sequence 90 (genes listed for only part of it)]
1) Acetyl-CoA <=> Acetoacetyl-CoA. Reaction R00238 (BW23_1953, BW23_2120, BW23_3087, BW23_3195, BW23_3204, BW23_6235, BW23_6256, BW23_2175), as in step 28 of reaction sequence 2.
2) Acetoacetyl-CoA + Acetyl-CoA <=> (S)-3-Hydroxy-3-methylglutaryl-CoA. Reaction R01978. No gene is listed for this step.
3) (S)-3-Hydroxy-3-methylglutaryl-CoA <=> Acetoacetate + Acetyl-CoA. Reaction R01360 (BW23_1924), as in step 8 of reaction sequence 14.
4) Acetoacetate <=> (R)-3-Hydroxybutanoate. (R)-3-Hydroxybutanoate + NAD+ <=> Acetoacetate + NADH + H+ (R01361, EC 1.1.1.30). Catalysed by 3-hydroxybutyrate dehydrogenase: BW23_2655, BW23_4034.
5) From the product of step 3: Acetoacetate <=> Acetone. Acetoacetate <=> Acetone + CO2 (R01366, EC 4.1.1.4). Catalysed by acetoacetate decarboxylase: BW23_4035.

[Reaction sequence 91 (genes listed for only part of it)]
1) L-Glutamate <=> 4-Aminobutanoate. Reaction R00261. No gene is listed for this step.
2) 4-Aminobutanoate <=> Succinate semialdehyde. 4-Aminobutanoate + 2-Oxoglutarate <=> Succinate semialdehyde + L-Glutamate (R01648, EC 2.6.1.19). Catalysed by 4-aminobutyrate aminotransferase: gabT (BW23_3797).
3) Succinate semialdehyde <=> Succinate. Succinate semialdehyde + NAD+ + H2O <=> Succinate + NADH + H+ (R00713, EC 1.2.1.16). Catalysed by succinate-semialdehyde dehydrogenase / glutarate-semialdehyde dehydrogenase: gabD (BW23_3798), BW23_5267, BW23_5958. Alternatively: Succinate semialdehyde + NADP+ + H2O <=> Succinate + NADPH + H+ (R00714, EC 1.2.1.16, 1.2.1.79). Catalysed by succinate-semialdehyde dehydrogenase / glutarate-semialdehyde dehydrogenase: gabD, BW23_5267, BW23_5958.

[Reaction sequence 92]
1) L-Methionine <=> S-Adenosyl-L-methionine. Orthophosphate + Diphosphate + S-Adenosyl-L-methionine <=> ATP + L-Methionine + H2O (R00177, EC 2.5.1.6). Catalysed by S-adenosylmethionine synthetase: metK (BW23_1804).
2) S-Adenosyl-L-methionine <=> S-Adenosyl-L-homocysteine. S-Adenosyl-L-methionine + DNA cytosine <=> S-Adenosyl-L-homocysteine + 5-Methylcytosine in DNA (R04858, EC 2.1.1.37). Catalysed by DNA (cytosine-5)-methyltransferase 1: dcm (BW23_2239).

The pathway described above: Metabolic pathways - Burkholderia ubonensis
KEGG pathway bub01100
